One subsystem of SRR9220228.asm1 (Gibbons-Lab/2021_microbiome_course_data), a genome-scale metabolic model of an organism or community that the file does not name: 7 reactions and 7 genes.
The model file names no subsystems; reactions are grouped by the subsystem or pathway that their identifiers have in BiGG, VMH, KEGG or MetaCyc, so a group may be only a fragment of its pathway.

1. Adenylate kinase (d form)
   DAMP + DATP ⇌ 2 DADP  (cytosol)
   Genes: k141_69_100

2. 3'-Phospho-5'-adenylyl sulfate 3'-phosphohydrolase, EC 3.1.3.7
   H2O + 3'-Phosphoadenylyl sulfate → Adenosine 5'-phosphosulfate + Phosphate  (cytosol)
   Genes: k141_496_67

3. Adenylate kinase
   CMP + CTP ⇌ 2 CDP  (cytosol)
   Genes: k141_69_100

4. Adenylate kinase
   CTP + DCMP ⇌ CDP + DCDP  (cytosol)
   Genes: k141_69_100

5. Nucleoside-diphosphatase (dUDP), EC 3.6.1.23
   DUDP + H2O → DUMP + H+ + Phosphate  (cytosol)
   Genes: k141_184_84

6. Nucleoside-diphosphate kinase (ATP dIDP), EC 2.7.4.6
   ATP + DIDP; 2'-deoxyinosine-5'-diphosphate(3-) ⇌ ADP + DITP(4-)  (cytosol)
   Genes: k141_229_70

7. Sulfate adenylyltransferase, EC 2.7.7.4
   ATP + H+ + Sulfate → Adenosine 5'-phosphosulfate + Diphosphate  (cytosol)
   Genes: k141_299_74 or (k141_299_72 and k141_299_73)

Subsystem: Nucleotides